One carbon pool by folate in an organism or community that the file does not name
Subsystem of Bifidobacterium_18 (cgj-tang/MAMBO_MCMC_run), a genome-scale metabolic model of an organism or community that the file does not name. It holds 7 reactions and 4 genes.
The model file names no subsystems; reactions are grouped by the subsystem or pathway that their identifiers have in BiGG, VMH, KEGG or MetaCyc, so a group may be only a fragment of its pathway.

1. 5-methyltetrahydrofolate:NADP+ oxidoreductase (rxn00910_c0), EC 1.5.1.20
   NADP + 5-Methyltetrahydrofolate <-> NADPH + H+ + 5-10-Methylenetetrahydrofolate  (cytosol_0)
   Genes: kb|g.3517.peg.524

2. 5-methyltetrahydrofolate:NAD+ oxidoreductase (rxn04954_c0), EC 1.5.1.20
   NAD + 5-Methyltetrahydrofolate <-> NADH + H+ + 5-10-Methylenetetrahydrofolate  (cytosol_0)
   Genes: kb|g.3517.peg.524

3. 5,10-methylenetetrahydrofolate:NADP+ oxidoreductase (rxn00907_c0), EC 1.5.1.5
   NADP + 5-10-Methylenetetrahydrofolate <-> NADPH + 5-10-Methenyltetrahydrofolate  (cytosol_0)
   Genes: (kb|g.3517.peg.503) and (kb|g.3517.peg.503)

4. 5,10-Methenyltetrahydrofolate 5-hydrolase(decyclizing) (rxn01211_c0), EC 3.5.4.9
   H2O + 5-10-Methenyltetrahydrofolate <-> H+ + 10-Formyltetrahydrofolate  (cytosol_0)
   Genes: ((kb|g.3517.peg.503) and (kb|g.3517.peg.503)) or (kb|g.3517.peg.1380)

5. Formate:tetrahydrofolate ligase (ADP-forming) (rxn00690_c0), EC 6.3.4.3
   ATP + Formate + Tetrahydrofolate <-> ADP + Phosphate + 10-Formyltetrahydrofolate  (cytosol_0)
   Genes: kb|g.3517.peg.1380

6. 5-Formyltetrahydrofolate cyclo-ligase (ADP-forming) (rxn01653_c0), EC 6.3.3.2
   ATP + 5-Formyltetrahydrofolate -> ADP + Phosphate + 5-10-Methenyltetrahydrofolate  (cytosol_0)
   Genes: kb|g.3517.peg.1668

7. 5,6,7,8-Tetrahydrofolate:NADP+ oxidoreductase (rxn00686_c0), EC 1.5.1.3
   NADPH + H+ + Dihydrofolate -> NADP + Tetrahydrofolate  (cytosol_0)
   Genes: unknown gene